# Cardiolipin Biosynthesis CL(12:0/i-12:0/a-13:0/i-22:0) (SMP0619737)

Organism: Rattus norvegicus
Category: Metabolite Pathway / Metabolic
Propagated by homology from SMP0192862

## Description
Cardiolipin (CL) is an important component of the inner mitochondrial membrane where it constitutes about 20% of the total lipid composition. It is essential for the optimal function of numerous enzymes that are involved in mitochondrial energy metabolism (Wikipedia). Cardiolipin biosynthesis occurs mainly in the mitochondria, but there also exists an alternative synthesis route for CDP-diacylglycerol that takes place in the endoplasmic reticulum. This second route may supplement this pathway. All membrane-localized enzymes are coloured dark green in the image. First, dihydroxyacetone phosphate (or glycerone phosphate) from glycolysis is used by the cytosolic enzyme glycerol-3-phosphate dehydrogenase [NAD(+)] to synthesize sn-glycerol 3-phosphate. Second, the mitochondrial outer membrane enzyme glycerol-3-phosphate acyltransferase esterifies an acyl-group to the sn-1 position of sn-glycerol 3-phosphate to form 1-acyl-sn-glycerol 3-phosphate (lysophosphatidic acid or LPA). Third, the enzyme 1-acyl-sn-glycerol-3-phosphate acyltransferase converts LPA into phosphatidic acid (PA or 1,2-diacyl-sn-glycerol 3-phosphate) by esterifying an acyl-group to the sn-2 position of the glycerol backbone. PA is then transferred to the inner mitochondrial membrane to continue cardiolipin synthesis. Fourth, magnesium-dependent phosphatidate cytidylyltransferase catalyzes the conversion of PA into CDP-diacylglycerol. Fifth, CDP-diacylglycerol--glycerol-3-phosphate 3-phosphatidyltransferase synthesizes phosphatidylglycerophosphate (PGP). Sixth, phosphatidylglycerophosphatase and protein-tyrosine phosphatase dephosphorylates PGP to form phosphatidylglycerol (PG). Last, cardiolipin synthase catalyzes the synthesis of cardiolipin by transferring a phosphatidyl group from a second CDP-diacylglycerol to PG. It requires a divalent metal cation cofactor.

## References
PMID 15057822, PMID 22673903, PMID 15489334, PMID 15632090